Sulfur metabolism in Lactobacillus jensenii 27 2 CHN
Subsystem of AGORA2 Lactobacillus jensenii 27 2 CHN, a genome-scale metabolic model of Lactobacillus jensenii 27 2 CHN, version 2.01. It holds 5 reactions and 9 genes.
Reactions are grouped by the subsystem they have in other AGORA2 strains.

- S-Alkyl-L-cysteine S-oxide <-> 2-aminoacrylic acid + Alkyl sulfenate in the cytoplasm. S-Alkyl-L-cysteine S-oxide alkyl-sulfenate-lyase, encoded by WP_006586075.1.
- Acetoacetate + Coenzyme M + Nicotinamide adenine dinucleotide phosphate <-> Carbon dioxide + Nicotinamide adenine dinucleotide phosphate - reduced + 2-(2-Oxopropylthio)ethanesulfonate in the cytoplasm. 2-mercaptoethanesulfonate,acetoacetate:NADP+ oxidoreductase, encoded by WP_006587006.1.
- proton + Nicotinamide adenine dinucleotide phosphate - reduced + Oxidized thioredoxin <-> Nicotinamide adenine dinucleotide phosphate + Reduced thioredoxin in the cytoplasm. Thioredoxin reductase (EC 1.8.1.9), encoded by HMPREF0525_RS00005 or HMPREF0525_RS04630.
- 2 Reduced glutathione + thiosulfate(2-) <-> Oxidized glutathione + Hydrogen sulfide + Sulfite in the cytoplasm. Thiosulfate thiol sulfurtransferase, encoded by WP_006586537.1 or HMPREF0525_RS01820 or HMPREF0525_RS01970 or WP_006586569.1 or WP_006587364.1.
- 3 Water + Hydrogen sulfide + 3 Nicotinamide adenine dinucleotide phosphate <-> 5 proton + 3 Nicotinamide adenine dinucleotide phosphate - reduced + Sulfite in the cytoplasm. sulfite reductase (NADPH2) (EC 1.8.2.2), no gene assigned.

Genes: WP_006586075.1, WP_006587006.1, HMPREF0525_RS00005, HMPREF0525_RS04630, WP_006586537.1, HMPREF0525_RS01820, HMPREF0525_RS01970, WP_006586569.1, WP_006587364.1